AGORA2 Escherichia coli 2866450: Transport, periplasmatic (part 6 of 6)
Organism: Escherichia coli 2866450
1163 reactions.

980. SCH 57871 Glucuronide diffusion extracellular to periplasm (SCH_57871_GLCtex)
   SCH 57871 Glucuronide [extracellular space] ⇌ SCH 57871 Glucuronide [periplasm]

981. Glucuronate transport in via proton symport SCH 57871 Glucuronide, periplasmatic (SCH_57871_GLCt2pp)
   proton [periplasm] + SCH 57871 Glucuronide [periplasm] → proton [cytosol] + SCH 57871 Glucuronide [cytosol]

982. beta-glucuronidase reaction product export SCH 57871, periplasmatic (SCH_57871tepp)
   SCH 57871 [cytosol] → SCH 57871 [periplasm]

983. SCH 57871 diffusion extracellular to periplasm (SCH_57871tex)
   SCH 57871 [extracellular space] ⇌ SCH 57871 [periplasm]

984. selenite diffusion extracellular to periplasm (SELNItex)
   selenite [extracellular space] ⇌ selenite [periplasm]

985. selenate diffusion extracellular to periplasm (SELtex)
   selenate [extracellular space] ⇌ selenate [periplasm]

986. D-serine diffusion extracellular to periplasm (SER_Dtex)
   D-serine [extracellular space] ⇌ D-serine [periplasm]

987. d_Serine transport via proton symport, periplasmatic (DSERt2rpp)
   proton [periplasm] + D-serine [periplasm] ⇌ proton [cytosol] + D-serine [cytosol]

988. L-serine diffusion extracellular to periplasm (SER_Ltex)
   L-serine [extracellular space] ⇌ L-serine [periplasm]

989. Major Facilitator (Mfs) Tcdb:2.A.18.8.1, periplasmatic (r2471pp)
   proton [periplasm] + L-serine [periplasm] → proton [cytosol] + L-serine [cytosol]

990. Major Facilitator (Mfs) Tcdb:2.A.1.44.1, periplasmatic (r2526pp)
   L-serine [periplasm] ⇌ L-serine [cytosol]

991. Nw 1689 Acyl Glucuronide diffusion extracellular to periplasm (SFND_1689_GLCtex)
   Nw 1689 Acyl Glucuronide [extracellular space] ⇌ Nw 1689 Acyl Glucuronide [periplasm]

992. Glucuronate transport in via proton symport Nw 1689 Acyl Glucuronide, periplasmatic (SFND_1689_GLCt2pp)
   proton [periplasm] + Nw 1689 Acyl Glucuronide [periplasm] → proton [cytosol] + Nw 1689 Acyl Glucuronide [cytosol]

993. beta-glucuronidase reaction product export Nw 1689 (N-Dealkylated Safinamide), periplasmatic (SFND_1689tepp)
   Nw 1689 (N-Dealkylated Safinamide) [cytosol] → Nw 1689 (N-Dealkylated Safinamide) [periplasm]

994. Nw 1689 (N-Dealkylated Safinamide) diffusion extracellular to periplasm (SFND_1689tex)
   Nw 1689 (N-Dealkylated Safinamide) [extracellular space] ⇌ Nw 1689 (N-Dealkylated Safinamide) [periplasm]

995. Sulfathiazole Glucuronide diffusion extracellular to periplasm (SFTZ_GLCtex)
   Sulfathiazole Glucuronide [extracellular space] ⇌ Sulfathiazole Glucuronide [periplasm]

996. Glucuronate transport in via proton symport Sulfathiazole Glucuronide, periplasmatic (SFTZ_GLCt2pp)
   proton [periplasm] + Sulfathiazole Glucuronide [periplasm] → proton [cytosol] + Sulfathiazole Glucuronide [cytosol]

997. beta-glucuronidase reaction product export Sulfathiazole, periplasmatic (SFTZtepp)
   Sulfathiazole [cytosol] → Sulfathiazole [periplasm]

998. Sulfathiazole diffusion extracellular to periplasm (SFTZtex)
   Sulfathiazole [extracellular space] ⇌ Sulfathiazole [periplasm]

999. Siroheme diffusion extracellular to periplasm (SHEMEtex)
   Siroheme [extracellular space] ⇌ Siroheme [periplasm]

1000. Siroheme transport via ABC system, periplasmatic (SHEMEabcpp)
   ATP [cytosol] + Water [cytosol] + Siroheme [periplasm] → ADP [cytosol] + proton [cytosol] + hydrogenphosphate [cytosol] + Siroheme [cytosol]

1001. simvastatin-acyl-glucuronide diffusion extracellular to periplasm (SIMVGLUCtex)
   simvastatin-acyl-glucuronide [extracellular space] ⇌ simvastatin-acyl-glucuronide [periplasm]

1002. Glucuronate transport in via proton symport simvastatin-acyl-glucuronide, periplasmatic (SIMVGLUCt2pp)
   proton [periplasm] + simvastatin-acyl-glucuronide [periplasm] → proton [cytosol] + simvastatin-acyl-glucuronide [cytosol]

1003. 2-Sulfamoylacetylphenol Glucuronide diffusion extracellular to periplasm (SMAP_GLCtex)
   2-Sulfamoylacetylphenol Glucuronide [extracellular space] ⇌ 2-Sulfamoylacetylphenol Glucuronide [periplasm]

1004. Glucuronate transport in via proton symport 2-Sulfamoylacetylphenol Glucuronide, periplasmatic (SMAP_GLCt2pp)
   proton [periplasm] + 2-Sulfamoylacetylphenol Glucuronide [periplasm] → proton [cytosol] + 2-Sulfamoylacetylphenol Glucuronide [cytosol]

1005. beta-glucuronidase reaction product export 2-Sulfamoylacetylphenol, periplasmatic (SMAPtepp)
   2-Sulfamoylacetylphenol [cytosol] → 2-Sulfamoylacetylphenol [periplasm]

1006. 2-Sulfamoylacetylphenol diffusion extracellular to periplasm (SMAPtex)
   2-Sulfamoylacetylphenol [extracellular space] ⇌ 2-Sulfamoylacetylphenol [periplasm]

1007. beta-glucuronidase reaction product export simvastatin dihydroxy acid form, periplasmatic (SMVACIDtepp)
   simvastatin dihydroxy acid form [cytosol] → simvastatin dihydroxy acid form [periplasm]

1008. simvastatin dihydroxy acid form diffusion extracellular to periplasm (SMVACIDtex)
   simvastatin dihydroxy acid form [extracellular space] ⇌ simvastatin dihydroxy acid form [periplasm]

1009. SN38 glucuronide diffusion extracellular to periplasm (SN38Gtex)
   SN38 glucuronide [extracellular space] ⇌ SN38 glucuronide [periplasm]

1010. Glucuronate transport in via proton symport SN38 glucuronide, periplasmatic (SN38Gt2pp)
   proton [periplasm] + SN38 glucuronide [periplasm] → proton [cytosol] + SN38 glucuronide [cytosol]

1011. beta-glucuronidase reaction product export SN-38 (active metabolite of irinotecan), periplasmatic (SN38tepp)
   SN-38 [cytosol] → SN-38 [periplasm]

1012. SN-38 diffusion extracellular to periplasm (SN38tex)
   SN-38 [extracellular space] ⇌ SN-38 [periplasm]

1013. sulfate diffusion extracellular to periplasm (SO4tex)
   sulfate [extracellular space] ⇌ sulfate [periplasm]

1014. sulfate transport in via proton symport, periplasmatic (SO4t2pp)
   proton [periplasm] + sulfate [periplasm] ⇌ proton [cytosol] + sulfate [cytosol]

1015. sulfate transport via ABC system, periplasmatic (SULabcpp), EC 3.6.3.25
   ATP [cytosol] + Water [cytosol] + sulfate [periplasm] → ADP [cytosol] + proton [cytosol] + hydrogenphosphate [cytosol] + sulfate [cytosol]

1016. Spermidine diffusion extracellular to periplasm (SPMDtex)
   Spermidine [extracellular space] ⇌ Spermidine [periplasm]

1017. spermidine transport via ABC system, periplasmatic (SPMDabcpp), EC 3.6.3.31
   ATP [cytosol] + Water [cytosol] + Spermidine [periplasm] → ADP [cytosol] + proton [cytosol] + hydrogenphosphate [cytosol] + Spermidine [cytosol]

1018. Sulfinpyrazone Glucuronide diffusion extracellular to periplasm (SPZ_GLCtex)
   Sulfinpyrazone Glucuronide [extracellular space] ⇌ Sulfinpyrazone Glucuronide [periplasm]

1019. Glucuronate transport in via proton symport Sulfinpyrazone Glucuronide, periplasmatic (SPZ_GLCt2pp)
   proton [periplasm] + Sulfinpyrazone Glucuronide [periplasm] → proton [cytosol] + Sulfinpyrazone Glucuronide [cytosol]

1020. Sulfinpyrazone Sulfone Glucuronide diffusion extracellular to periplasm (SPZ_SFN_GLCtex)
   Sulfinpyrazone Sulfone Glucuronide [extracellular space] ⇌ Sulfinpyrazone Sulfone Glucuronide [periplasm]

1021. Glucuronate transport in via proton symport Sulfinpyrazone Sulfone Glucuronide, periplasmatic (SPZ_SFN_GLCt2pp)
   proton [periplasm] + Sulfinpyrazone Sulfone Glucuronide [periplasm] → proton [cytosol] + Sulfinpyrazone Sulfone Glucuronide [cytosol]

1022. beta-glucuronidase reaction product export Sulfinpyrazone Sulfone, periplasmatic (SPZ_SFNtepp)
   Sulfinpyrazone Sulfone [cytosol] → Sulfinpyrazone Sulfone [periplasm]

1023. Sulfinpyrazone Sulfone diffusion extracellular to periplasm (SPZ_SFNtex)
   Sulfinpyrazone Sulfone [extracellular space] ⇌ Sulfinpyrazone Sulfone [periplasm]

1024. beta-glucuronidase reaction product export Sulfinpyrazone, periplasmatic (SPZtepp)
   Sulfinpyrazone [cytosol] → Sulfinpyrazone [periplasm]

1025. Sulfinpyrazone diffusion extracellular to periplasm (SPZtex)
   Sulfinpyrazone [extracellular space] ⇌ Sulfinpyrazone [periplasm]

1026. Sitagliptin M3 (Ether Glucuronide Conjugate Of A Hydroxylated Derivative) diffusion extracellular to periplasm (STG_M3tex)
   Sitagliptin M3 (Ether Glucuronide Conjugate Of A Hydroxylated Derivative) [extracellular space] ⇌ Sitagliptin M3 (Ether Glucuronide Conjugate Of A Hydroxylated Derivative) [periplasm]

1027. Glucuronate transport in via proton symport Sitagliptin M3 (Ether Glucuronide Conjugate Of A Hydroxylated Derivative), periplasm... <Preview truncated at 128 characters> (STG_M3t2pp)
   proton [periplasm] + Sitagliptin M3 (Ether Glucuronide Conjugate Of A Hydroxylated Derivative) [periplasm] → proton [cytosol] + Sitagliptin M3 (Ether Glucuronide Conjugate Of A Hydroxylated Derivative) [cytosol]

1028. Sitagliptin M4 (N-Carbomyl Glucuronide Conjugate) diffusion extracellular to periplasm (STG_M4tex)
   Sitagliptin M4 (N-Carbomyl Glucuronide Conjugate) [extracellular space] ⇌ Sitagliptin M4 (N-Carbomyl Glucuronide Conjugate) [periplasm]

1029. Glucuronate transport in via proton symport Sitagliptin M4 (N-Carbomyl Glucuronide Conjugate), periplasmatic (STG_M4t2pp)
   proton [periplasm] + Sitagliptin M4 (N-Carbomyl Glucuronide Conjugate) [periplasm] → proton [cytosol] + Sitagliptin M4 (N-Carbomyl Glucuronide Conjugate) [cytosol]

1030. beta-glucuronidase reaction product export Sitagliptin, periplasmatic (STGtepp)
   Sitagliptin [cytosol] → Sitagliptin [periplasm]

1031. Sitagliptin diffusion extracellular to periplasm (STGtex)
   Sitagliptin [extracellular space] ⇌ Sitagliptin [periplasm]

1032. Stachyose diffusion extracellular to periplasm (STYStex)
   Stachyose [extracellular space] ⇌ Stachyose [periplasm]

1033. stachyose transport via ABC system (import), periplasmatic (STYSabcpp)
   ATP [cytosol] + Water [cytosol] + Stachyose [periplasm] → ADP [cytosol] + proton [cytosol] + hydrogenphosphate [cytosol] + Stachyose [cytosol]

1034. Sucrose diffusion extracellular to periplasm (SUCRtex)
   Sucrose [extracellular space] ⇌ Sucrose [periplasm]

1035. sucrose transport via PEP:Pyr PTS, periplasmatic (SUCptspp)
   Phosphoenolpyruvate [cytosol] + Sucrose [periplasm] → Pyruvate [cytosol] + Sucrose 6-phosphate [cytosol]

1036. sulfoacetate diffusion extracellular to periplasm (SULFACtex)
   sulfoacetate [extracellular space] ⇌ sulfoacetate [periplasm]

1037. sulfoacetate transport via ABC system, periplasmatic (SULFACabcpp)
   ATP [cytosol] + Water [cytosol] + sulfoacetate [periplasm] → ADP [cytosol] + proton [cytosol] + hydrogenphosphate [cytosol] + sulfoacetate [cytosol]

1038. S-4-Hydroxywarfarin Glucuronate diffusion extracellular to periplasm (S_4OH_WARF_GLCtex)
   S-4-Hydroxywarfarin Glucuronate [extracellular space] ⇌ S-4-Hydroxywarfarin Glucuronate [periplasm]

1039. Glucuronate transport in via proton symport S-4-Hydroxywarfarin Glucuronate, periplasmatic (S_4OH_WARF_GLCt2pp)
   S-4-Hydroxywarfarin Glucuronate [periplasm] + proton [periplasm] → S-4-Hydroxywarfarin Glucuronate [cytosol] + proton [cytosol]

1040. beta-glucuronidase reaction product export S-4-Hydroxywarfarin, periplasmatic (S_4OH_WARFtepp)
   S-4-Hydroxywarfarin [cytosol] → S-4-Hydroxywarfarin [periplasm]

1041. S-4-Hydroxywarfarin diffusion extracellular to periplasm (S_4OH_WARFtex)
   S-4-Hydroxywarfarin [extracellular space] ⇌ S-4-Hydroxywarfarin [periplasm]

1042. S-6-Hydroxywarfarin Glucuronate diffusion extracellular to periplasm (S_6OH_WARF_GLCtex)
   S-6-Hydroxywarfarin Glucuronate [extracellular space] ⇌ S-6-Hydroxywarfarin Glucuronate [periplasm]

1043. Glucuronate transport in via proton symport S-6-Hydroxywarfarin Glucuronate, periplasmatic (S_6OH_WARF_GLCt2pp)
   S-6-Hydroxywarfarin Glucuronate [periplasm] + proton [periplasm] → S-6-Hydroxywarfarin Glucuronate [cytosol] + proton [cytosol]

1044. beta-glucuronidase reaction product export S-6-Hydroxywarfarin, periplasmatic (S_6OH_WARFtepp)
   S-6-Hydroxywarfarin [cytosol] → S-6-Hydroxywarfarin [periplasm]

1045. S-6-Hydroxywarfarin diffusion extracellular to periplasm (S_6OH_WARFtex)
   S-6-Hydroxywarfarin [extracellular space] ⇌ S-6-Hydroxywarfarin [periplasm]

1046. D-Tagaturonate diffusion extracellular to periplasm (TAGURtex)
   D-Tagaturonate [extracellular space] ⇌ D-Tagaturonate [periplasm]

1047. D-Tagaturonate transport via ABC system, periplasmatic (TAGURabcpp)
   ATP [cytosol] + Water [cytosol] + D-Tagaturonate [periplasm] → ADP [cytosol] + proton [cytosol] + hydrogenphosphate [cytosol] + D-Tagaturonate [cytosol]

1048. N-(2-Methyl-3-Chlorophenyl)-Anthranilic Acid diffusion extracellular to periplasm (TATtex)
   N-(2-Methyl-3-Chlorophenyl)-Anthranilic Acid [extracellular space] ⇌ N-(2-Methyl-3-Chlorophenyl)-Anthranilic Acid [periplasm]

1049. Glucuronate transport in via proton symport N-(2-Methyl-3-Chlorophenyl)-Anthranilic Acid, periplasmatic (TATt2pp)
   proton [periplasm] + N-(2-Methyl-3-Chlorophenyl)-Anthranilic Acid [periplasm] → proton [cytosol] + N-(2-Methyl-3-Chlorophenyl)-Anthranilic Acid [cytosol]

1050. Taurine diffusion extracellular to periplasm (TAURtex)
   Taurine [extracellular space] ⇌ Taurine [periplasm]

1051. taurine transport via ABC system, periplasmatic (TAURabcpp), EC 3.6.3.36
   ATP [cytosol] + Water [cytosol] + Taurine [periplasm] → ADP [cytosol] + proton [cytosol] + hydrogenphosphate [cytosol] + Taurine [cytosol]

1052. Taurocholate diffusion extracellular to periplasm (TCHOLAtex)
   taurocholate [extracellular space] ⇌ taurocholate [periplasm]

1053. taurochenodeoxycholate diffusion extracellular to periplasm (TDCHOLAtex)
   taurochenodeoxycholate [extracellular space] ⇌ taurochenodeoxycholate [periplasm]

1054. Taurodeoxycholic acid diffusion extracellular to periplasm (TDECHOLAtex)
   Taurodeoxycholic acid [extracellular space] ⇌ Taurodeoxycholic acid [periplasm]

1055. Troglitazone Glucuronide diffusion extracellular to periplasm (TGZ_GLCtex)
   Troglitazone Glucuronide [extracellular space] ⇌ Troglitazone Glucuronide [periplasm]

1056. Glucuronate transport in via proton symport Troglitazone Glucuronide, periplasmatic (TGZ_GLCt2pp)
   proton [periplasm] + Troglitazone Glucuronide [periplasm] → proton [cytosol] + Troglitazone Glucuronide [cytosol]

1057. beta-glucuronidase reaction product export Troglitazone, periplasmatic (TGZtepp)
   Troglitazone [cytosol] → Troglitazone [periplasm]

1058. Troglitazone diffusion extracellular to periplasm (TGZtex)
   Troglitazone [extracellular space] ⇌ Troglitazone [periplasm]

1059. Tetrahydrofolate secretion, periplasmatic (THFtepp)
   5,6,7,8-Tetrahydrofolate [cytosol] → 5,6,7,8-Tetrahydrofolate [periplasm]

1060. 5,6,7,8-Tetrahydrofolate diffusion extracellular to periplasm (THFtex)
   5,6,7,8-Tetrahydrofolate [extracellular space] ⇌ 5,6,7,8-Tetrahydrofolate [periplasm]

1061. Thiamin diffusion extracellular to periplasm (THMtex)
   Thiamin [extracellular space] ⇌ Thiamin [periplasm]

1062. thiamine transport via ABC system, periplasmatic (THMabcpp)
   ATP [cytosol] + Water [cytosol] + Thiamin [periplasm] → ADP [cytosol] + proton [cytosol] + hydrogenphosphate [cytosol] + Thiamin [cytosol]

1063. Thiamine export via diffusion, periplasmatic (THMtepp)
   Thiamin [cytosol] → Thiamin [periplasm]

1064. L-threonine diffusion extracellular to periplasm (THR_Ltex)
   L-threonine [extracellular space] ⇌ L-threonine [periplasm]

1065. L-threonine reversible transport via proton symport, periplasmatic (THRt2rpp)
   proton [periplasm] + L-threonine [periplasm] ⇌ proton [cytosol] + L-threonine [cytosol]

1066. beta-glucuronidase reaction product export thiomethyl-sulphoxide-conjugate-acetaminophen, periplasmatic (THSACMPtepp)
   thiomethyl-sulphoxide-conjugate-acetaminophen [cytosol] → thiomethyl-sulphoxide-conjugate-acetaminophen [periplasm]

1067. thiomethyl-sulphoxide-conjugate-acetaminophen diffusion extracellular to periplasm (THSACMPtex)
   thiomethyl-sulphoxide-conjugate-acetaminophen [extracellular space] ⇌ thiomethyl-sulphoxide-conjugate-acetaminophen [periplasm]

1068. Thymidine diffusion extracellular to periplasm (THYMDtex)
   Thymidine [extracellular space] ⇌ Thymidine [periplasm]

1069. Thymidine Transport in via Proton Symport Reversible, periplasmatic (THMDt2rpp)
   proton [periplasm] + Thymidine [periplasm] ⇌ proton [cytosol] + Thymidine [cytosol]

1070. Thymidine Transport in via Sodium Symport, periplasmatic (THMDt4pp)
   Sodium [periplasm] + Thymidine [periplasm] → Sodium [cytosol] + Thymidine [cytosol]

1071. beta-glucuronidase reaction product export Tolfenamic Acid 1A, periplasmatic (TLF_A_1Atepp)
   Tolfenamic Acid 1A [cytosol] → Tolfenamic Acid 1A [periplasm]

1072. Tolfenamic Acid 1A diffusion extracellular to periplasm (TLF_A_1Atex)
   Tolfenamic Acid 1A [extracellular space] ⇌ Tolfenamic Acid 1A [periplasm]

1073. beta-glucuronidase reaction product export Tolfenamic Acid 1B, periplasmatic (TLF_A_1Btepp)
   Tolfenamic Acid 1B [cytosol] → Tolfenamic Acid 1B [periplasm]

1074. Tolfenamic Acid 1B diffusion extracellular to periplasm (TLF_A_1Btex)
   Tolfenamic Acid 1B [extracellular space] ⇌ Tolfenamic Acid 1B [periplasm]

1075. beta-glucuronidase reaction product export Tolfenamic Acid 1X, periplasmatic (TLF_A_1Xtepp)
   Tolfenamic Acid 1X [cytosol] → Tolfenamic Acid 1X [periplasm]

1076. Tolfenamic Acid 1X diffusion extracellular to periplasm (TLF_A_1Xtex)
   Tolfenamic Acid 1X [extracellular space] ⇌ Tolfenamic Acid 1X [periplasm]

1077. beta-glucuronidase reaction product export Tolfenamic Acid 2A, periplasmatic (TLF_A_2Atepp)
   Tolfenamic Acid 2A [cytosol] → Tolfenamic Acid 2A [periplasm]

1078. Tolfenamic Acid 2A diffusion extracellular to periplasm (TLF_A_2Atex)
   Tolfenamic Acid 2A [extracellular space] ⇌ Tolfenamic Acid 2A [periplasm]

1079. beta-glucuronidase reaction product export Tolfenamic Acid 2, periplasmatic (TLF_A_2tepp)
   Tolfenamic Acid 2 [cytosol] → Tolfenamic Acid 2 [periplasm]

1080. Tolfenamic Acid 2 diffusion extracellular to periplasm (TLF_A_2tex)
   Tolfenamic Acid 2 [extracellular space] ⇌ Tolfenamic Acid 2 [periplasm]

1081. beta-glucuronidase reaction product export Tolfenamic Acid 3, periplasmatic (TLF_A_3tepp)
   Tolfenamic Acid 3 [cytosol] → Tolfenamic Acid 3 [periplasm]

1082. Tolfenamic Acid 3 diffusion extracellular to periplasm (TLF_A_3tex)
   Tolfenamic Acid 3 [extracellular space] ⇌ Tolfenamic Acid 3 [periplasm]

1083. beta-glucuronidase reaction product export Tolfenamic Acid 4, periplasmatic (TLF_A_4tepp)
   Tolfenamic Acid 4 [cytosol] → Tolfenamic Acid 4 [periplasm]

1084. Tolfenamic Acid 4 diffusion extracellular to periplasm (TLF_A_4tex)
   Tolfenamic Acid 4 [extracellular space] ⇌ Tolfenamic Acid 4 [periplasm]

1085. N-(2-Hydroxymethyl-3-Chlorophenyl)-Anthranilic Acid  diffusion extracellular to periplasm (TLF_A_M1tex)
   N-(2-Hydroxymethyl-3-Chlorophenyl)-Anthranilic Acid [extracellular space] ⇌ N-(2-Hydroxymethyl-3-Chlorophenyl)-Anthranilic Acid [periplasm]

1086. Glucuronate transport in via proton symport N-(2-Hydroxymethyl-3-Chlorophenyl)-Anthranilic Acid, periplasmatic (TLF_A_M1t2pp)
   proton [periplasm] + N-(2-Hydroxymethyl-3-Chlorophenyl)-Anthranilic Acid [periplasm] → proton [cytosol] + N-(2-Hydroxymethyl-3-Chlorophenyl)-Anthranilic Acid [cytosol]

1087. N-(2-Hydroxymethyl-3-Chloro-4-Hydroxyphenyl)-Anthranilic Acid  diffusion extracellular to periplasm (TLF_A_M2tex)
   N-(2-Hydroxymethyl-3-Chloro-4-Hydroxyphenyl)-Anthranilic Acid [extracellular space] ⇌ N-(2-Hydroxymethyl-3-Chloro-4-Hydroxyphenyl)-Anthranilic Acid [periplasm]

1088. Glucuronate transport in via proton symport N-(2-Hydroxymethyl-3-Chloro-4-Hydroxyphenyl)-Anthranilic Acid, periplasmatic (TLF_A_M2t2pp)
   proton [periplasm] + N-(2-Hydroxymethyl-3-Chloro-4-Hydroxyphenyl)-Anthranilic Acid [periplasm] → proton [cytosol] + N-(2-Hydroxymethyl-3-Chloro-4-Hydroxyphenyl)-Anthranilic Acid [cytosol]

1089. N-(2-Formyl-3-Chlorophenyl) Anthranilic Acid  diffusion extracellular to periplasm (TLF_A_M3tex)
   N-(2-Formyl-3-Chlorophenyl) Anthranilic Acid [extracellular space] ⇌ N-(2-Formyl-3-Chlorophenyl) Anthranilic Acid [periplasm]

1090. Glucuronate transport in via proton symport N-(2-Formyl-3-Chlorophenyl) Anthranilic Acid, periplasmatic (TLF_A_M3t2pp)
   proton [periplasm] + N-(2-Formyl-3-Chlorophenyl) Anthranilic Acid [periplasm] → proton [cytosol] + N-(2-Formyl-3-Chlorophenyl) Anthranilic Acid [cytosol]

1091. Tolfenamic Acid M4A diffusion extracellular to periplasm (TLF_A_M4Atex)
   Tolfenamic Acid M4A [extracellular space] ⇌ Tolfenamic Acid M4A [periplasm]

1092. Glucuronate transport in via proton symport Tolfenamic Acid M4A, periplasmatic (TLF_A_M4At2pp)
   proton [periplasm] + Tolfenamic Acid M4A [periplasm] → proton [cytosol] + Tolfenamic Acid M4A [cytosol]

1093. N-(2-Methyl-3- Chloro-4-Hydroxyphenyl)-Anthranilic Acid  diffusion extracellular to periplasm (TLF_A_M4tex)
   N-(2-Methyl-3- Chloro-4-Hydroxyphenyl)-Anthranilic Acid [extracellular space] ⇌ N-(2-Methyl-3- Chloro-4-Hydroxyphenyl)-Anthranilic Acid [periplasm]

1094. Glucuronate transport in via proton symport N-(2-Methyl-3- Chloro-4-Hydroxyphenyl)-Anthranilic Acid, periplasmatic (TLF_A_M4t2pp)
   proton [periplasm] + N-(2-Methyl-3- Chloro-4-Hydroxyphenyl)-Anthranilic Acid [periplasm] → proton [cytosol] + N-(2-Methyl-3- Chloro-4-Hydroxyphenyl)-Anthranilic Acid [cytosol]

1095. Tolfenamic Acid M5A diffusion extracellular to periplasm (TLF_A_M5Atex)
   Tolfenamic Acid M5A [extracellular space] ⇌ Tolfenamic Acid M5A [periplasm]

1096. Glucuronate transport in via proton symport Tolfenamic Acid M5A, periplasmatic (TLF_A_M5At2pp)
   proton [periplasm] + Tolfenamic Acid M5A [periplasm] → proton [cytosol] + Tolfenamic Acid M5A [cytosol]

1097. Tolfenamic Acid M5B diffusion extracellular to periplasm (TLF_A_M5Btex)
   Tolfenamic Acid M5B [extracellular space] ⇌ Tolfenamic Acid M5B [periplasm]

1098. Glucuronate transport in via proton symport Tolfenamic Acid M5B, periplasmatic (TLF_A_M5Bt2pp)
   proton [periplasm] + Tolfenamic Acid M5B [periplasm] → proton [cytosol] + Tolfenamic Acid M5B [cytosol]

1099. N-(2-Methyl-3-Chloro-5-Hydroxyphenyl)-Anthranilic Acid  diffusion extracellular to periplasm (TLF_A_M5tex)
   N-(2-Methyl-3-Chloro-5-Hydroxyphenyl)-Anthranilic Acid [extracellular space] ⇌ N-(2-Methyl-3-Chloro-5-Hydroxyphenyl)-Anthranilic Acid [periplasm]

1100. Glucuronate transport in via proton symport N-(2-Methyl-3-Chloro-5-Hydroxyphenyl)-Anthranilic Acid, periplasmatic (TLF_A_M5t2pp)
   proton [periplasm] + N-(2-Methyl-3-Chloro-5-Hydroxyphenyl)-Anthranilic Acid [periplasm] → proton [cytosol] + N-(2-Methyl-3-Chloro-5-Hydroxyphenyl)-Anthranilic Acid [cytosol]

1101. beta-glucuronidase reaction product export N-(2-Methyl-3-Chloro-5-Hydroxyphenyl)-Anthranilic Acid, periplasmatic (TLF_A_M5tepp)
   N-(2-Methyl-3-Chloro-5-Hydroxyphenyl)-Anthranilic Acid [cytosol] → N-(2-Methyl-3-Chloro-5-Hydroxyphenyl)-Anthranilic Acid [periplasm]

1102. N-(2-Carboxy-3-Chlorophenyl)-Anthranilic Acid  diffusion extracellular to periplasm (TLF_A_M6tex)
   N-(2-Carboxy-3-Chlorophenyl)-Anthranilic Acid [extracellular space] ⇌ N-(2-Carboxy-3-Chlorophenyl)-Anthranilic Acid [periplasm]

1103. Glucuronate transport in via proton symport N-(2-Carboxy-3-Chlorophenyl)-Anthranilic Acid, periplasmatic (TLF_A_M6t2pp)
   proton [periplasm] + N-(2-Carboxy-3-Chlorophenyl)-Anthranilic Acid [periplasm] → proton [cytosol] + N-(2-Carboxy-3-Chlorophenyl)-Anthranilic Acid [cytosol]

1104. N-(2-Methyl-3-Chloro-4-Metoxyphenyl)-Anthranilic Acid  diffusion extracellular to periplasm (TLF_A_M9tex)
   N-(2-Methyl-3-Chloro-4-Metoxyphenyl)-Anthranilic Acid [extracellular space] ⇌ N-(2-Methyl-3-Chloro-4-Metoxyphenyl)-Anthranilic Acid [periplasm]

1105. Glucuronate transport in via proton symport N-(2-Methyl-3-Chloro-4-Metoxyphenyl)-Anthranilic Acid, periplasmatic (TLF_A_M9t2pp)
   proton [periplasm] + N-(2-Methyl-3-Chloro-4-Metoxyphenyl)-Anthranilic Acid [periplasm] → proton [cytosol] + N-(2-Methyl-3-Chloro-4-Metoxyphenyl)-Anthranilic Acid [cytosol]

1106. beta-glucuronidase reaction product export Tolfenamic Acid, periplasmatic (TLF_Atepp)
   Tolfenamic Acid [cytosol] → Tolfenamic Acid [periplasm]

1107. Tolfenamic Acid diffusion extracellular to periplasm (TLF_Atex)
   Tolfenamic Acid [extracellular space] ⇌ Tolfenamic Acid [periplasm]

1108. Telmisartan Glucuronide diffusion extracellular to periplasm (TLMS_GLCtex)
   Telmisartan Glucuronide [extracellular space] ⇌ Telmisartan Glucuronide [periplasm]

1109. Glucuronate transport in via proton symport Telmisartan Glucuronide, periplasmatic (TLMS_GLCt2pp)
   proton [periplasm] + Telmisartan Glucuronide [periplasm] → proton [cytosol] + Telmisartan Glucuronide [cytosol]

1110. beta-glucuronidase reaction product export Telmisartan, periplasmatic (TLMStepp)
   Telmisartan [cytosol] → Telmisartan [periplasm]

1111. Telmisartan diffusion extracellular to periplasm (TLMStex)
   Telmisartan [extracellular space] ⇌ Telmisartan [periplasm]

1112. beta-glucuronidase reaction product export thiomethyl-conjugate-acetaminophen, periplasmatic (TMACMPtepp)
   thiomethyl-conjugate-acetaminophen [cytosol] → thiomethyl-conjugate-acetaminophen [periplasm]

1113. thiomethyl-conjugate-acetaminophen diffusion extracellular to periplasm (TMACMPtex)
   thiomethyl-conjugate-acetaminophen [extracellular space] ⇌ thiomethyl-conjugate-acetaminophen [periplasm]

1114. Trimethylamine N-oxide diffusion extracellular to periplasm (TMAOtex)
   Trimethylamine N-oxide [extracellular space] ⇌ Trimethylamine N-oxide [periplasm]

1115. trimethylamine diffusion extracellular to periplasm (TMAtex)
   trimethylamine [extracellular space] ⇌ trimethylamine [periplasm]

1116. Tolcapone N-Acetyl Amino Glucuronide diffusion extracellular to periplasm (TOLCP_AC_GLCtex)
   Tolcapone N-Acetyl Amino Glucuronide [extracellular space] ⇌ Tolcapone N-Acetyl Amino Glucuronide [periplasm]

1117. Glucuronate transport in via proton symport Tolcapone N-Acetyl Amino Glucuronide, periplasmatic (TOLCP_AC_GLCt2pp)
   proton [periplasm] + Tolcapone N-Acetyl Amino Glucuronide [periplasm] → proton [cytosol] + Tolcapone N-Acetyl Amino Glucuronide [cytosol]

1118. beta-glucuronidase reaction product export Tolcapone N-Acetyl Amino Metabolite, periplasmatic (TOLCP_ACtepp)
   Tolcapone N-Acetyl Amino Metabolite [cytosol] → Tolcapone N-Acetyl Amino Metabolite [periplasm]

1119. Tolcapone N-Acetyl Amino Metabolite diffusion extracellular to periplasm (TOLCP_ACtex)
   Tolcapone N-Acetyl Amino Metabolite [extracellular space] ⇌ Tolcapone N-Acetyl Amino Metabolite [periplasm]

1120. Tolcapone Amine Glucuronide diffusion extracellular to periplasm (TOLCP_AM_GLCtex)
   Tolcapone Amine Glucuronide [extracellular space] ⇌ Tolcapone Amine Glucuronide [periplasm]

1121. Glucuronate transport in via proton symport Tolcapone Amine Glucuronide, periplasmatic (TOLCP_AM_GLCt2pp)
   proton [periplasm] + Tolcapone Amine Glucuronide [periplasm] → proton [cytosol] + Tolcapone Amine Glucuronide [cytosol]

1122. beta-glucuronidase reaction product export Tolcapone Amine Derivative, periplasmatic (TOLCP_AMtepp)
   Tolcapone Amine Derivative [cytosol] → Tolcapone Amine Derivative [periplasm]

1123. Tolcapone Amine Derivative diffusion extracellular to periplasm (TOLCP_AMtex)
   Tolcapone Amine Derivative [extracellular space] ⇌ Tolcapone Amine Derivative [periplasm]

1124. Tolcapone 3-Beta-D-Glucuronide diffusion extracellular to periplasm (TOLCP_GLCtex)
   Tolcapone 3-Beta-D-Glucuronide [extracellular space] ⇌ Tolcapone 3-Beta-D-Glucuronide [periplasm]

1125. Glucuronate transport in via proton symport Tolcapone 3-Beta-D-Glucuronide, periplasmatic (TOLCP_GLCt2pp)
   proton [periplasm] + Tolcapone 3-Beta-D-Glucuronide [periplasm] → proton [cytosol] + Tolcapone 3-Beta-D-Glucuronide [cytosol]

1126. beta-glucuronidase reaction product export Tolcapone?Ñ?è, periplasmatic (TOLCPtepp)
   Tolcapone [cytosol] → Tolcapone [periplasm]

1127. Tolcapone?Ñ?è diffusion extracellular to periplasm (TOLCPtex)
   Tolcapone [extracellular space] ⇌ Tolcapone [periplasm]

1128. beta-glucuronidase reaction product export Tempol Hydroxylamine, periplasmatic (TPNOHtepp)
   Tempol Hydroxylamine [cytosol] → Tempol Hydroxylamine [periplasm]

1129. Tempol Hydroxylamine diffusion extracellular to periplasm (TPNOHtex)
   Tempol Hydroxylamine [extracellular space] ⇌ Tempol Hydroxylamine [periplasm]

1130. Tempol 1-O-Glucuronide And 4-O-Glucoside diffusion extracellular to periplasm (TPNO_1GLC_4Gtex)
   Tempol 1-O-Glucuronide And 4-O-Glucoside [extracellular space] ⇌ Tempol 1-O-Glucuronide And 4-O-Glucoside [periplasm]

1131. Glucuronate transport in via proton symport Tempol 1-O-Glucuronide And 4-O-Glucoside, periplasmatic (TPNO_1GLC_4Gt2pp)
   proton [periplasm] + Tempol 1-O-Glucuronide And 4-O-Glucoside [periplasm] → proton [cytosol] + Tempol 1-O-Glucuronide And 4-O-Glucoside [cytosol]

1132. Tempol 4-O-Glucuronide diffusion extracellular to periplasm (TPNO_4GLCtex)
   Tempol 4-O-Glucuronide [extracellular space] ⇌ Tempol 4-O-Glucuronide [periplasm]

1133. Glucuronate transport in via proton symport Tempol 4-O-Glucuronide, periplasmatic (TPNO_4GLCt2pp)
   proton [periplasm] + Tempol 4-O-Glucuronide [periplasm] → proton [cytosol] + Tempol 4-O-Glucuronide [cytosol]

1134. beta-glucuronidase reaction product export Tempol 4-O-Glucoside, periplasmatic (TPNO_4Gtepp)
   Tempol 4-O-Glucoside [cytosol] → Tempol 4-O-Glucoside [periplasm]

1135. Tempol 4-O-Glucoside diffusion extracellular to periplasm (TPNO_4Gtex)
   Tempol 4-O-Glucoside [extracellular space] ⇌ Tempol 4-O-Glucoside [periplasm]

1136. Trehalose diffusion extracellular to periplasm (TREtex)
   Trehalose [extracellular space] ⇌ Trehalose [periplasm]

1137. trehalose transport via PEP:Pyr PTS, periplasmatic (TREptspp), EC 2.7.1.69
   Phosphoenolpyruvate [cytosol] + Trehalose [periplasm] → Pyruvate [cytosol] + alpha,alpha-Trehalose 6-phosphate [cytosol]

1138. L-tryptophan diffusion extracellular to periplasm (TRP_Ltex)
   L-tryptophan [extracellular space] ⇌ L-tryptophan [periplasm]

1139. L-tryptophan reversible transport via proton symport, periplasmatic (TRPt2rpp)
   proton [periplasm] + L-tryptophan [periplasm] ⇌ proton [cytosol] + L-tryptophan [cytosol]

1140. thiomethyl-sulphoxide-acetaminophen-glucuronide diffusion extracellular to periplasm (TSACMGLUCtex)
   thiomethyl-sulphoxide-acetaminophen-glucuronide [extracellular space] ⇌ thiomethyl-sulphoxide-acetaminophen-glucuronide [periplasm]

1141. Glucuronate transport in via proton symport thiomethyl-sulphoxide-acetaminophen-glucuronide, periplasmatic (TSACMGLUCt2pp)
   proton [periplasm] + thiomethyl-sulphoxide-acetaminophen-glucuronide [periplasm] → proton [cytosol] + thiomethyl-sulphoxide-acetaminophen-glucuronide [cytosol]

1142. thiosulfate(2-) diffusion extracellular to periplasm (TSULtex)
   thiosulfate(2-) [extracellular space] ⇌ thiosulfate(2-) [periplasm]

1143. thiosulfate transport via ABC system, periplasmatic (TSULabcpp), EC 3.6.3.25
   ATP [cytosol] + Water [cytosol] + thiosulfate(2-) [periplasm] → ADP [cytosol] + proton [cytosol] + hydrogenphosphate [cytosol] + thiosulfate(2-) [cytosol]

1144. tetradecanoate (n-C14:0) diffusion extracellular to periplasm (TTDCAtex)
   tetradecanoate (n-C14:0) [extracellular space] ⇌ tetradecanoate (n-C14:0) [periplasm]

1145. Tetradecanoate transport via proton symport, periplasmatic (TTDCAt2pp)
   proton [periplasm] + tetradecanoate (n-C14:0) [periplasm] → proton [cytosol] + tetradecanoate (n-C14:0) [cytosol]

1146. L-tyrosine diffusion extracellular to periplasm (TYR_Ltex)
   L-tyrosine [extracellular space] ⇌ L-tyrosine [periplasm]

1147. L-tyrosine reversible transport via proton symport, periplasmatic (TYRt2rpp)
   proton [periplasm] + L-tyrosine [periplasm] ⇌ proton [cytosol] + L-tyrosine [cytosol]

1148. uracil diffusion extracellular to periplasm (URAtex)
   uracil [extracellular space] ⇌ uracil [periplasm]

1149. uracil transport in via proton symport, periplasmatic (URAt2pp)
   proton [periplasm] + uracil [periplasm] → proton [cytosol] + uracil [cytosol]

1150. Uridine diffusion extracellular to periplasm (URItex)
   Uridine [extracellular space] ⇌ Uridine [periplasm]

1151. Uridine Transport in via Proton Symport Reversible, periplasmatic (URIt2rpp)
   proton [periplasm] + Uridine [periplasm] ⇌ proton [cytosol] + Uridine [cytosol]

1152. Uridine Transport in via Sodium Symport, periplasmatic (URIt4pp)
   Sodium [periplasm] + Uridine [periplasm] → Sodium [cytosol] + Uridine [cytosol]

1153. L-valine diffusion extracellular to periplasm (VAL_Ltex)
   L-valine [extracellular space] ⇌ L-valine [periplasm]

1154. L-valine transport via ABC system, periplasmatic (VALabcpp)
   ATP [cytosol] + Water [cytosol] + L-valine [periplasm] → ADP [cytosol] + proton [cytosol] + hydrogenphosphate [cytosol] + L-valine [cytosol]

1155. L-valine reversible transport via proton symport, periplasmatic (VALt2rpp)
   proton [periplasm] + L-valine [periplasm] ⇌ proton [cytosol] + L-valine [cytosol]

1156. L-Valine Transport in via Sodium Symport, periplasmatic (VALt4pp)
   Sodium [periplasm] + L-valine [periplasm] → Sodium [cytosol] + L-valine [cytosol]

1157. Xanthine diffusion extracellular to periplasm (XANtex)
   Xanthine [extracellular space] ⇌ Xanthine [periplasm]

1158. xanthine transport in via proton symport, periplasmatic (XANt2pp)
   proton [periplasm] + Xanthine [periplasm] → proton [cytosol] + Xanthine [cytosol]

1159. aldehydo-D-xylose diffusion extracellular to periplasm (XYL_Dtex)
   aldehydo-D-xylose [extracellular space] ⇌ aldehydo-D-xylose [periplasm]

1160. D-xylose transport via ABC system, periplasmatic (XYLabcpp)
   ATP [cytosol] + Water [cytosol] + aldehydo-D-xylose [periplasm] → ADP [cytosol] + proton [cytosol] + hydrogenphosphate [cytosol] + aldehydo-D-xylose [cytosol]

1161. D-Xylose Reversible Transport, periplasmatic (XYLtpp)
   aldehydo-D-xylose [periplasm] ⇌ aldehydo-D-xylose [cytosol]

1162. Zinc diffusion extracellular to periplasm (ZN2tex)
   Zinc [extracellular space] ⇌ Zinc [periplasm]

1163. zinc transport via ABC system, periplasmatic (ZNabcpp), EC 3.6.3.5
   ATP [cytosol] + Water [cytosol] + Zinc [periplasm] → ADP [cytosol] + proton [cytosol] + hydrogenphosphate [cytosol] + Zinc [cytosol]